One subsystem of gapseq_com (YunliEricHsieh/IMIC), a genome-scale metabolic model of an organism or community that the file does not name: 4 reactions and 4 genes.
The model file names no subsystems; reactions are grouped by the subsystem or pathway that their identifiers have in BiGG, VMH, KEGG or MetaCyc, so a group may be only a fragment of its pathway.

1. ornithine racemase
   Ornithine-c0 => D-Ornithine-c0  (c 8)
   Genes: HLX50_00245 or HLX50_16315

2. ornithine racemase
   D-Ornithine-c0 => Ornithine-c0  (c 8)
   Genes: HLX50_06065

3. Carbamoyl-phosphate:L-ornithine carbamoyltransferase
   Carbamoylphosphate-c0 + Ornithine-c0 => H+-c0 + Citrulline-c0 + Phosphate-c0  (c 8)
   Genes: HLX50_05325

4. Carbamoyl-phosphate:L-ornithine carbamoyltransferase
   H+-c0 + Citrulline-c0 + Phosphate-c0 => Carbamoylphosphate-c0 + Ornithine-c0  (c 8)

Genes: HLX50_00245, HLX50_16315, HLX50_05325, HLX50_06065

Subsystem: L-ornithine degradation II (Stickland reaction)